Metabolite Repair in an organism or community that the file does not name
Subsystem of 644 (emmaatlls/git_repository_emma), a genome-scale metabolic model of an organism or community that the file does not name. It holds 8 reactions and 2 genes.
The model file names no subsystems; reactions are grouped by the subsystem or pathway that their identifiers have in BiGG, VMH, KEGG or MetaCyc, so a group may be only a fragment of its pathway.

- H2O + NADH => (R)-NADHX in the cytosol. NADH hydratase, encoded by JMCDPC_00064 (can also be spontaneous).
- Adenosine 5'-(3-{5-[(2S)-5-carbamoyl-2-hydroxy-3,4-dihydropyridin-1-yl]-5-deoxy-?-D-ribofuranosyl} dihydrogen diphosphate) <=> (R)-NADHX in the cytosol. NADHX epimerase, encoded by JMCDPC_02352.
- H2O + NADH => Adenosine 5'-(3-{5-[(2S)-5-carbamoyl-2-hydroxy-3,4-dihydropyridin-1-yl]-5-deoxy-?-D-ribofuranosyl} dihydrogen diphosphate) in the cytosol. NADH hydratase, encoded by JMCDPC_00064 (can also be spontaneous).
- ADP + Adenosine 5'-(3-{5-[(2S)-5-carbamoyl-2-hydroxy-3,4-dihydropyridin-1-yl]-5-deoxy-?-D-ribofuranosyl} dihydrogen diphosphate) => AMP + H+ + NADH + Phosphate in the cytosol. NADHX dehydratase, encoded by JMCDPC_02352.
- H2O + NADPH => (R)-NADPHX in the cytosol. NADPH hydratase, encoded by JMCDPC_00064 (can also be spontaneous).
- (R)-NADPHX <=> (S)-NADPHX in the cytosol. NADPHX epimerase, encoded by JMCDPC_02352.
- ADP + (S)-NADPHX => AMP + H+ + NADPH + Phosphate in the cytosol. NADPHX dehydratase, encoded by JMCDPC_02352.
- H2O + NADPH => (S)-NADPHX in the cytosol. NADPH hydratase, encoded by JMCDPC_00064 (can also be spontaneous).

Genes: JMCDPC_00064, JMCDPC_02352